One subsystem of iNX804 (Fxe/biomodels), a genome-scale metabolic model of an organism or community that the file does not name: 1287 reactions and 804 genes (part 3 of 6).
The model file names no subsystems; reactions are grouped by the subsystem or pathway that their identifiers have in BiGG, VMH, KEGG or MetaCyc, so a group may be only a fragment of its pathway.

375. 10-Formyltetrahydrofolate:5'-phosphoribosyl-5-amino-4-imidazolecarboxamide formyltransferase
   5-amino-1-(5-phospho-D-ribosyl)imidazole-4-carboxamide + 10-formyltetrahydrofolic acid → 1-(5'-Phosphoribosyl)-5-formamido-4-imidazolecarboxamide + (6S)-5,6,7,8-tetrahydrofolic acid  (cytosol)
   Genes: CAGL0A03366g

376. IMP cyclohydrolase
   1-(5'-Phosphoribosyl)-5-formamido-4-imidazolecarboxamide → H2O + IMP  (cytosol)
   Genes: CAGL0A03366g

377. 5'-nucleotidase (IMP)
   H2O + IMP → inosine + phosphoric acid  (cytosol)
   Genes: CAGL0L04268g

378. purine-nucleoside phosphorylase (Inosine)
   inosine + phosphoric acid ⇌ hypoxanthine + alpha-D-Ribose 1-phosphate  (cytosol)
   Genes: CAGL0J08800g

379. hypoxanthine phosphoribosyltransferase (Hypoxanthine)
   hypoxanthine + 5-O-phosphono-alpha-D-ribofuranosyl diphosphate → IMP + diphosphate(4-)  (cytosol)
   Genes: CAGL0F02563g or CAGL0M00484g

380. Adenylosuccinate synthetase
   L-aspartic acid + GTP + IMP → N(6)-(1,2-dicarboxyethyl)-AMP + GDP + 2 hydrogen + phosphoric acid  (cytosol)
   Genes: CAGL0K05027g

381. adenylsuccinate lyase
   N(6)-(1,2-dicarboxyethyl)-AMP → AMP + fumaric acid  (cytosol)
   Genes: CAGL0B02794g

382. fumarase
   (S)-Malate ⇌ fumaric acid + H2O  (cytosol)
   Genes: CAGL0A01045g

383. fumarate reversible transport via symport
   fumaric acid [cytosol] + hydrogen [cytosol] ⇌ fumaric acid [extracellular space] + hydrogen [extracellular space]

384. Myo-inositol transporter 1
   hydrogen [extracellular space] + myo-inositol [extracellular space] → hydrogen [cytosol] + myo-inositol [cytosol]
   Genes: CAGL0I07447g

385. Valine/tyrosine/tryptophan amino-acid permease
   hydrogen [extracellular space] + L-tryptophan [extracellular space] ⇌ hydrogen [cytosol] + L-tryptophan [cytosol]
   Genes: CAGL0B01012g or CAGL0H08393g or CAGL0K05753g or CAGL0L07546g or CAGL0D02178g or CAGL0C00539g or CAGL0E01089g

386. serine mitochondrial transport via proton symport
   hydrogen [cytosol] + L-serine [cytosol] → hydrogen [mitochondrion] + L-serine [mitochondrion]

387. Fatty-acid synthase(C120ACP)
   Acetyl-[acyl-carrier protein] + 15 hydrogen + 5 Malonyl-[acyl-carrier protein] + 10 NADPH → 5 Acyl-carrier protein + lauroyl-[acyl-carrier protein] + 5 carbon dioxide + 5 H2O + 10 NADP(+)  (mitochondrion)
   Genes: CAGL0D03586g and CAGL0J02970g and CAGL0J10868g and CAGL0J04136g and CAGL0B04323g and CAGL0M13013g

388. fatty-acyl-ACP mitochondrial transport
   lauroyl-[acyl-carrier protein] [mitochondrion] → lauroyl-[acyl-carrier protein] [cytosol]

389. Acyl-ACP-hydrolase
   lauroyl-[acyl-carrier protein] + H2O → Acyl-carrier protein + laurate + hydrogen  (cytosol)
   Genes: CAGL0D00528g and CAGL0E06138g

390. PROBABLE LONG-CHAIN FATTY ACID TRANSPORT PROTEIN
   laurate [cytosol] → laurate [compartment x]
   Genes: CAGL0I04642g

391. Long-chain-fatty-acid-CoA ligase
   ATP + laurate + coenzyme A → AMP + Lauroyl-CoA + diphosphate(4-)  (cytosol)
   Genes: CAGL0I09878g or CAGL0K07293g

392. fatty acid synthase (n-C14:1)
   laurate + 4 hydrogen + Malonyl-CoA + 3 NADPH + dioxygen → Tetradecenoate + carbon dioxide + coenzyme A + 3 H2O + 3 NADP(+)  (cytosol)
   Genes: CAGL0L08184g or CAGL0K00583g or CAGL0G04851g

393. PROBABLE LONG-CHAIN FATTY ACID TRANSPORT PROTEIN
   Tetradecenoate [cytosol] → Tetradecenoate [compartment x]
   Genes: CAGL0I04642g

394. Long-chain-fatty-acid-CoA ligase
   ATP + Tetradecenoate + coenzyme A → AMP + Tetradecenoyl-CoA + diphosphate(4-)  (cytosol)
   Genes: CAGL0I09878g or CAGL0K07293g

395. UDPglucose 4-epimerase
   4alpha-Methylzymosterol-4-carboxylate + NADP(+) → 4-methylzymosterol + carbon dioxide + hydrogen + NADPH  (cytosol)
   Genes: CAGL0G00594g

396. 3-keto-steroid reductase
   4-methylzymosterol + hydrogen + NADPH → 4alpha-Methylzymosterol + NADP(+)  (cytosol)
   Genes: CAGL0M11506g

397. C-3 sterol dehydrogenase
   3 hydrogen + 4alpha-Methylzymosterol + 3 NADPH + 3 dioxygen → 4 H2O + intermediate zymosterol I + 3 NADP(+)  (cytosol)
   Genes: CAGL0K04477g

398. C-3 sterol keto reductase
   intermediate zymosterol I + NAD(+) → carbon dioxide + hydrogen + intermediate zymosterol II + NADH  (cytosol)
   Genes: CAGL0M11506g

399. 3-ketodihydrosphingosine reductase TSC10
   3-Dehydrosphinganine + hydrogen + NADPH → NADP(+) + Sphinganine  (cytosol)
   Genes: CAGL0I09328g

400. Succinate-secialdehyde dehydrogenase [NADP+]
   H2O + NADP(+) + Succinate-semialdehyde ⇌ 2 hydrogen + NADPH + succinic acid  (cytosol)
   Genes: CAGL0F08965g or CAGL0C04191g

401. 2,5-diamino-6-ribosylamino-4(3H)-pyrimidinone 5'-phosphate reductase (nadph)
   2,5-diamino-4-hydroxy-6-(5-phosphoribosylamino)pyrimidine + hydrogen + NADPH → 2,5-diamino-6-ribitylamino-4(3H)-pyrimidinone 5'-phosphate + NADP(+)  (cytosol)
   Genes: CAGL0F05203g

402. 2,5-diamino-6-ribitylamino-4(3H)-pyrimidinone 5'-phosphate deaminase
   2,5-diamino-6-ribitylamino-4(3H)-pyrimidinone 5'-phosphate + H2O → 5-Amino-6-(5-phosphoribosylamino)uracil + hydrogen + ammonia  (cytosol)
   Genes: CAGL0C05291g or CAGL0K01485g

403. 5-amino-6-(5-phosphoribosylamino)uracil reductase
   5-Amino-6-(5-phosphoribosylamino)uracil + hydrogen + NADPH → 5-Amino-6-(5'-phosphoribitylamino)uracil + NADP(+)  (cytosol)
   Genes: CAGL0F05203g

404. pyrimidine phosphatase
   5-Amino-6-(5'-phosphoribitylamino)uracil + H2O → 5-amino-6-(D-ribitylamino)uracil + phosphoric acid  (cytosol)

405. 5-amino-6-(D-ribitylamino)uracil butanedionetransferase
   3,4-Dihydroxy-2-butanone 4-phosphate + 5-amino-6-(D-ribitylamino)uracil → 6,7-Dimethyl-8-(1-D-ribityl)lumazine + 2 H2O + phosphoric acid  (cytosol)
   Genes: CAGL0B01419g

406. Riboflavin synthase alpha chain
   2 6,7-Dimethyl-8-(1-D-ribityl)lumazine → 5-amino-6-(D-ribitylamino)uracil + riboflavin  (cytosol)
   Genes: CAGL0D05302g

407. Riboflavin reversible mitochondrial transport
   riboflavin [cytosol] ⇌ riboflavin [mitochondrion]

408. riboflavin kinase, mitochondrial
   ATP + riboflavin → ADP + FMN + hydrogen  (mitochondrion)
   Genes: CAGL0K11022g

409. FAD/FMN antiport
   FAD [cytosol] + FMN [mitochondrion] → FAD [mitochondrion] + FMN [cytosol]
   Genes: CAGL0G08910g

410. Biomass production
   1.9729 1,3-beta-D-Glucan + 0.4962 1,6-beta-D-Glucan + 0.3994 L-alanine + 0.1622 L-arginine + 0.2374 L-asparagine + 0.2374 L-aspartic acid + 59.4502 ATP + 0.0038 Biotin + 0.0008 cardiolipin + 0.0012 coenzyme A + 0.0016 ubiquinone-6 + 0.0273 CTP + 0.0107 L-cysteine + 0.004 dATP + 0.0025 dCTP + 0.0025 dGTP + 0.004 dTTP + 0.0012 FAD + 0.002 FMN + 0.2367 L-glutamine + 0.2385 L-glutamic acid + 0.3351 glycine + 0.0224 GTP + 0.1119 L-histidine + 0.2329 L-isoleucine + 0.3533 L-leucine + 2e-05 lanosterol + 0.3341 L-lysine + 0.0729 L-methionine + 0.002 5-Methyltetrahydrofolate + 0.0012 NADP(+) + 0.0014 NAD(+) + 0.0037 pyridoxine 5'-phosphate + 0.0014 phosphatidic acid + 0.0159 Phosphatidylcholine + 0.005 phosphatidylethanolamine + 0.0002 Phosphatidylglycerol + 0.1712 L-phenylalanine + 0.0083 1-Phosphatidyl-D-myo-inositol + 0.1879 L-proline + 0.0017 Phosphatidylserine + 0.0002 ergosterol + 0.3277 L-serine + 6e-06 squalene + 0.0122 triglycerides + 0.2378 L-threonine + 0.0022 thiamine(1+) diphosphate + 0.0243 L-tryptophan + 0.1118 L-tyrosine + 0.0791 UTP + 0.2805 L-valine → 59.4502 ADP + 59.3806 hydrogen + 59.3806 phosphoric acid + 0.2114 diphosphate(4-)  (cytosol)

411. Phytosphingosine synthesis
   hydrogen + NADPH + dioxygen + Sphinganine → Phytosphingosine + H2O + NADP(+)  (cytosol)
   Genes: CAGL0H01375g

412. sphingolipid long chain base kinase (phytosphingosine)
   ATP + Phytosphingosine → ADP + hydrogen + Phytosphingosine 1-phosphate  (cytosol)
   Genes: CAGL0L04554g or CAGL0K05995g

413. serine C-palmitoyltransferase
   Hexadecanoyl-CoA + hydrogen + L-serine → carbon dioxide + coenzyme A + 3-Dehydrosphinganine  (cytosol)
   Genes: CAGL0G00440g or CAGL0G05071g

414. O-succinylhomoserine (thiol)-lyase
   H2O + O-succinyl-L-homoserine ⇌ hydrogen + ammonia + 2-Oxobutanoate + succinic acid  (cytosol)
   Genes: CAGL0M00550g or CAGL0I01276g or CAGL0K05665g

415. aspartate 1-decarboxylase
   L-aspartic acid + hydrogen → beta-Alanine + carbon dioxide  (cytosol)

416. pantothenate synthase
   ATP + beta-Alanine + (R)-Pantoate → AMP + hydrogen + (R)-pantothenate + diphosphate(4-)  (cytosol)
   Genes: CAGL0H06523g

417. Presqualene diphosphate:farnesyl-diphosphate farnesyltransferase
   hydrogen + NADPH + Presqualene diphosphate → NADP(+) + diphosphate(4-) + squalene  (cytosol)
   Genes: CAGL0M07095g

418. L-Glutamate:NADP+ oxidoreductase (deaminating)
   2-Oxoglutarate + hydrogen + NADPH + ammonia ⇌ L-glutamic acid + H2O + NADP(+)  (cytosol)
   Genes: CAGL0D00176g

419. L-alanine transaminase
   2-Oxoglutarate + L-alanine ⇌ L-glutamic acid + pyruvic acid  (cytosol)
   Genes: CAGL0L12254g

420. aspartate transaminase
   2-Oxoglutarate + L-aspartic acid ⇌ L-glutamic acid + oxaloacetic acid  (cytosol)
   Genes: CAGL0D01892g or CAGL0J04554g or CAGL0K08580g

421. L-Glutamate:ammonia ligase (ADP-forming)
   ATP + L-glutamic acid + ammonia → ADP + L-glutamine + hydrogen + phosphoric acid  (cytosol)
   Genes: CAGL0K05357g

422. asparagine synthase (glutamine-hydrolysing)
   L-aspartic acid + ATP + L-glutamine + H2O → AMP + L-asparagine + L-glutamic acid + hydrogen + diphosphate(4-)  (cytosol)
   Genes: CAGL0I10648g or CAGL0H07051g

423. L-asparagine reversible transport via proton symport
   L-asparagine [extracellular space] + hydrogen [extracellular space] ⇌ L-asparagine [cytosol] + hydrogen [cytosol]
   Genes: CAGL0K05753g or CAGL0L07546g or CAGL0L03267g or CAGL0B01012g or CAGL0H08393g or CAGL0B03773g or CAGL0D02178g or CAGL0J08162g or CAGL0A01199g or CAGL0E01089g or CAGL0C00539g

424. L-asparaginase
   L-asparagine + H2O → L-aspartic acid + ammonia  (cytosol)
   Genes: CAGL0H07051g

425. Aspartyl-tRNA synthetase
   L-aspartic acid + ATP + tRNA(Asp) → AMP + L-Aspartyl-tRNA(Asp) + diphosphate(4-)  (cytosol)
   Genes: CAGL0D06556g

426. aspartate kinase, irreversible
   L-aspartic acid + ATP → ADP + 4-phospho-L-aspartate  (cytosol)
   Genes: CAGL0J02882g

427. L-arogenate:2-oxoglutarate aminotransferase
   L-aspartic acid + prephenic acid → L-arogenic acid + oxaloacetic acid  (cytosol)
   Genes: CAGL0G01254g or CAGL0G06028g

428. L-arogenate hydro-lyase (decarboxylating; L-phenylalanine-forming)
   L-arogenic acid + hydrogen → carbon dioxide + H2O + L-phenylalanine  (cytosol)
   Genes: CAGL0M04059g

429. L-phenylalanine:pyruvate aminotransferase
   L-phenylalanine + pyruvic acid ⇌ L-alanine + keto-phenylpyruvate  (cytosol)
   Genes: CAGL0G06028g

430. L-alanine reversible transport via proton symport
   L-alanine [extracellular space] + hydrogen [extracellular space] ⇌ L-alanine [cytosol] + hydrogen [cytosol]
   Genes: CAGL0K05753g or CAGL0L07546g or CAGL0L03267g or CAGL0B01012g or CAGL0H08393g or CAGL0B03773g or CAGL0D02178g or CAGL0J08162g or CAGL0A01199g or CAGL0E05632 or CAGL0E01089g

431. alanine-glyoxylate transaminase
   L-alanine + glyoxylate ⇌ glycine + pyruvic acid  (cytosol)
   Genes: CAGL0K12518g

432. Threonine aldolase
   Acetaldehyde + glycine ⇌ L-threonine  (cytosol)
   Genes: CAGL0I01342g

433. L-threonine deaminase
   L-threonine → ammonia + 2-Oxobutanoate  (cytosol)
   Genes: CAGL0I05126g

434. Transport of 2-Oxobutanoate
   2-Oxobutanoate [mitochondrion] ⇌ 2-Oxobutanoate [cytosol]

435. Threonyl-tRNA synthetase
   ATP + L-threonine + tRNA(Thr) → AMP + diphosphate(4-) + L-Threonyl-tRNA(Thr)  (cytosol)
   Genes: CAGL0M12991g

436. Mitochondrial L-Threonine carrier
   L-threonine [cytosol] ⇌ L-threonine [mitochondrion]

437. Threonyl-tRNA synthetase, mitochondrial
   ATP + L-threonine + tRNA(Thr) → AMP + diphosphate(4-) + L-Threonyl-tRNA(Thr)  (mitochondrion)
   Genes: CAGL0D03542g or CAGL0M12991g

438. L-threonine deaminase,mitochondrial
   L-threonine → ammonia + 2-Oxobutanoate  (mitochondrion)
   Genes: CAGL0I05126g

439. (S)-2-Aceto-2-hydroxybutanoate pyruvate-lyase (carboxylating)
   2-(1-hydroxyethyl)thiamine diphosphate + hydrogen + 2-Oxobutanoate → (S)-2-Aceto-2-hydroxybutanoate + thiamine(1+) diphosphate  (mitochondrion)
   Genes: CAGL0H03905g and CAGL0K03465g

440. (S)-2-Aceto-2-hydroxybutanoate:NADP+ oxidoreductase (isocerizing)
   (S)-2-Aceto-2-hydroxybutanoate ⇌ (R)-3-hydroxy-3-methyl-2-oxopentanoic acid  (mitochondrion)
   Genes: CAGL0B03047g

441. Glycinamide ribotide synthetase and aminoimidazole ribotide synthetase/phosphoribosylamine-glycine ligase
   ATP + glycine + 5-phospho-beta-D-ribosylamine ⇌ ADP + 5'-Phosphoribosylglycinamide + hydrogen + phosphoric acid  (cytosol)
   Genes: CAGL0H07887g

442. 2-dehydropantoate 2-reductase
   2-Dehydropantoate + hydrogen + NADPH → NADP(+) + (R)-Pantoate  (cytosol)
   Genes: CAGL0L10538g

443. L-allo-threonine dehydrogenase
   L-allothreonine + NADP(+) ⇌ L-2-amino-3-oxobutanoate + hydrogen + NADPH  (cytosol)
   Genes: CAGL0M11242g

444. Pyruvate transport
   hydrogen [extracellular space] + pyruvic acid [extracellular space] ⇌ hydrogen [cytosol] + pyruvic acid [cytosol]

445. malate dehydrogenase
   hydrogen + NADH + oxaloacetic acid ⇌ (S)-Malate + NAD(+)  (cytosol)
   Genes: CAGL0E01705g or CAGL0L05236g

446. alpha-ketoglutarate/malate transporter
   2-Oxoglutarate [cytosol] + (S)-Malate [extracellular space] ⇌ 2-Oxoglutarate [extracellular space] + (S)-Malate [cytosol]

447. 2-oxoglutarate reversible transport via symport
   2-Oxoglutarate [extracellular space] + hydrogen [extracellular space] ⇌ 2-Oxoglutarate [cytosol] + hydrogen [cytosol]

448. L-cysteine:2-oxoglutarate aminotransferase
   2-Oxoglutarate + L-cysteine → L-glutamic acid + 3-mercaptopyruvic acid  (cytosol)
   Genes: CAGL0D01892g or CAGL0J04554g or CAGL0K08580g

449. Tetrahydrofolate:L-glutamate gamma-ligase (ADP-forming)
   ATP + L-glutamic acid + (6S)-5,6,7,8-tetrahydrofolic acid ⇌ ADP + hydrogen + phosphoric acid + 5,6,7,8-tetrahydrofolyl-L-glutamic acid  (cytosol)
   Genes: CAGL0K03553g or CAGL0J03762g

450. Thiamine pyrophosphokinase
   ATP + hydrogen + thiamine(1+) diphosphate → ADP + thiamine(1+) triphosphate  (cytosol)
   Genes: CAGL0I07117g

451. phenylpyruvate carboxy-lyase (phenylacetaldehyde-forming)
   hydrogen + keto-phenylpyruvate → carbon dioxide + phenylacetaldehyde  (cytosol)
   Genes: CAGL0A03102g

452. aldehyde dehydrogenase (phenylacetaldehyde, NAD)
   H2O + NAD(+) + phenylacetaldehyde → 2 hydrogen + NADH + phenylacetic acid  (cytosol)
   Genes: CAGL0F07777g

453. Glyceraldehyde 3-phosphate dehydrogenase (gpdA)
   NAD(+) + phosphoric acid + D-glyceraldehyde 3-phosphate ⇌ 1,3-Bisphospho-D-glycerate + hydrogen + NADH  (cytosol)
   Genes: CAGL0G09383g or CAGL0J00451g

454. Phosphoglycerate kinase
   3-Phospho-D-glycerate + ATP ⇌ 1,3-Bisphospho-D-glycerate + ADP  (cytosol)
   Genes: CAGL0L07722g

455. Diphosphoglyceromutase
   1,3-Bisphospho-D-glycerate ⇌ hydrogen + 2,3-bisphospho-D-glyceric acid  (cytosol)
   Genes: CAGL0E06358g

456. L-glutamate:NAD+ oxidoreductase (transaminating)
   2-Oxoglutarate + L-glutamine + hydrogen + NADH → 2 L-glutamic acid + NAD(+)  (cytosol)
   Genes: CAGL0D00176g or CAGL0L01089g or CAGL0K05357g

457. Glutamyl-tRNA synthetase
   ATP + L-glutamic acid + tRNA(Glu) → AMP + Glu-tRNA(Glu) + diphosphate(4-)  (cytosol)
   Genes: CAGL0C01947g

458. glutacate 5-kinase 2
   ATP + L-glutamic acid → ADP + L-gamma-glutamyl phosphate  (cytosol)
   Genes: CAGL0H01441g or CAGL0D03894g

459. glutamate-5-semialdehyde dehydrogenase
   L-gamma-glutamyl phosphate + hydrogen + NADH → L-glutamic 5-semialdehyde + NAD(+) + phosphoric acid  (cytosol)
   Genes: CAGL0F00693g

460. sirohydrochlorin dehydrogenase
   NAD(+) + precorrin-2 → 2 hydrogen + NADH + sirohydrochlorin  (cytosol)
   Genes: CAGL0K06677g

461. spermidine transport in via proton antiport
   hydrogen [cytosol] + spermidine [extracellular space] → hydrogen [extracellular space] + spermidine [cytosol]
   Genes: CAGL0E03674g or CAGL0G03927g or CAGL0L10912g

462. Thiamine transporter
   hydrogen [extracellular space] + thiamine(1+) [extracellular space] → hydrogen [cytosol] + thiamine(1+) [cytosol]
   Genes: CAGL0G08448g or CAGL0L13354g or CAGL0M14113g

463. putrescine transport in via proton antiport, irreversible
   hydrogen [cytosol] + putrescine [extracellular space] → hydrogen [extracellular space] + putrescine [cytosol]
   Genes: CAGL0E03674g or CAGL0G03927g or CAGL0L10912g

464. peptide transport in via proton symport
   hydrogen [extracellular space] + peptide [extracellular space] → hydrogen [cytosol] + peptide [cytosol]
   Genes: CAGL0G02453g

465. Purine-cytosine permease FCY21
   guanine [extracellular space] + hydrogen [extracellular space] ⇌ guanine [cytosol] + hydrogen [cytosol]
   Genes: CAGL0C00231g or CAGL0L06138g

466. purine-nucleoside phosphorylase (Guanosine)
   guanosine + phosphoric acid ⇌ guanine + alpha-D-Ribose 1-phosphate  (cytosol)
   Genes: CAGL0J08800g

467. guanine deaminase
   guanine + H2O + hydrogen → ammonia + 9H-xanthine  (cytosol)
   Genes: CAGL0C05555g

468. xanthine phosphoribosyltransferase
   5-O-phosphono-alpha-D-ribofuranosyl diphosphate + 9H-xanthine → diphosphate(4-) + 5'-xanthylic acid  (cytosol)
   Genes: CAGL0M00484g or CAGL0F02563g

469. GMP synthase [glutamine-hydrolyzing]
   ATP + L-glutamine + H2O + 5'-xanthylic acid → AMP + L-glutamic acid + GMP + 2 hydrogen + diphosphate(4-)  (cytosol)
   Genes: CAGL0F03927g

470. Glutamate dehydrogenase
   L-glutamic acid + H2O + NAD(+) → 2-Oxoglutarate + hydrogen + NADH + ammonia  (cytosol)
   Genes: CAGL0G05698g

471. L-erythro-4-Hydroxyglutamate:2-oxoglutarate aminotransferase
   erythro-4-hydroxy-L-glutamate(1-) + 2-Oxoglutarate → 4-Hydroxy-2-oxoglutarate + L-glutamic acid  (cytosol)
   Genes: CAGL0D01892g or CAGL0J04554g

472. Glutamate decarboxylase
   L-glutamic acid + hydrogen → carbon dioxide + gamma-aminobutyric acid  (cytosol)
   Genes: CAGL0H02585g

473. valine transaminase
   2-Oxoglutarate + L-valine ⇌ L-glutamic acid + (R)-2-Oxoisovalerate  (cytosol)
   Genes: CAGL0F09207g or CAGL0M00176g

474. leucine transaminase
   2-Oxoglutarate + L-leucine ⇌ 4-Methyl-2-oxopentanoate + L-glutamic acid  (cytosol)
   Genes: CAGL0F09207g or CAGL0M00176g

475. Acetaldehyde condensation
   4-Methyl-2-oxopentanoate + hydrogen → 3-methylbutanal + carbon dioxide  (cytosol)
   Genes: CAGL0G02937g or CAGL0M07920g or CAGL0L06842g or CAGL0A03102g

476. 3-methylbutanal transport (mitochondrial)
   3-methylbutanal [cytosol] ⇌ 3-methylbutanal [mitochondrion]

477. aldehyde dehydrogenase (isoamyl alcohol, NAD)
   3-methylbutanal + hydrogen + NADH → Isoamyl alcohol + NAD(+)  (cytosol)
   Genes: CAGL0L01111g or CAGL0I07843g or CAGL0J01441

478. Alcohol Acetyltransferase (isoamyl alcohol)
   Acetyl coenzyme A + Isoamyl alcohol → coenzyme A + Isoamyl acetate  (cytosol)
   Genes: CAGL0D05918g

479. Isoamyl acetate-hydrolyzing esterase
   H2O + Isoamyl acetate → Acetate + hydrogen + Isoamyl alcohol  (cytosol)
   Genes: CAGL0K10296g

480. Sphingolipid C4-hydroxylase SUR2
   hydrogen + NADPH + dioxygen + Sphinganine → 2 H2O + NADP(+) + Sphingosine  (cytosol)
   Genes: CAGL0H01375g

481. aldehyde dehydrogenase (indole-3-acetaldehyde, NADP)
   H2O + (indol-3-yl)acetaldehyde + NADP(+) → 2 hydrogen + indole-3-acetate + NADPH  (cytosol)
   Genes: CAGL0D06688g or CAGL0J03212g or CAGL0H05137g or CAGL0F07777g

482. potassium proton antiporter (H:K is 1:1)
   hydrogen [extracellular space] + potassium [cytosol] ⇌ hydrogen [cytosol] + potassium [extracellular space]

483. coproporphyrinogen oxidase (O2 required)
   coproporphyrinogen III + 2 hydrogen + dioxygen → 2 carbon dioxide + 2 H2O + protoporphyrinogen  (cytosol)
   Genes: CAGL0K12100g

484. protoporphyrinogen IX mitochondrial transport
   protoporphyrinogen [cytosol] ⇌ protoporphyrinogen [mitochondrion]

485. protoporphyrinogen oxidase, mitochondrial
   3 dioxygen + protoporphyrinogen → 3 hydrogen peroxide + protoporphyrin  (mitochondrion)
   Genes: CAGL0H09504g

486. Ferrochelatase, mitochondrial
   iron(2+) + protoporphyrin → ferroheme b + 2 hydrogen  (mitochondrion)
   Genes: CAGL0L04664g

487. Heme O synthase, mitochondrial
   2 trans,trans-Farnesyl diphosphate + H2O + ferroheme b → heme o + diphosphate(4-)  (mitochondrion)
   Genes: CAGL0F03685g

488. Heme O monooxygenase, mitochondrial
   heme o + NADH + dioxygen → H2O + Heme A + hydrogen + NAD(+)  (mitochondrion)
   Genes: CAGL0I06831g

489. Fatty-acid synthase(C60ACP)
   Acetyl-[acyl-carrier protein] + 6 hydrogen + 2 Malonyl-[acyl-carrier protein] + 4 NADPH → 2 Acyl-carrier protein + Hexanoyl-[acyl-carrier protein] + 2 carbon dioxide + 2 H2O + 4 NADP(+)  (mitochondrion)
   Genes: CAGL0D03586g and CAGL0J02970g and CAGL0J10868g and CAGL0J04136g and CAGL0B04323g and CAGL0M13013g

490. fatty-acyl-ACP mitochondrial transport
   Hexanoyl-[acyl-carrier protein] [mitochondrion] → Hexanoyl-[acyl-carrier protein] [cytosol]

491. fatty-acyl-ACP hydrolase
   Hexanoyl-[acyl-carrier protein] + H2O → Acyl-carrier protein + hexanoate + hydrogen  (cytosol)
   Genes: CAGL0D00528g and CAGL0E06138g

492. fatty acid peroxisomal transport
   hexanoate [cytosol] → hexanoate [compartment x]

493. Phosphatidylcholine 2-acylhydrolase
   H2O + hydrogen + Phosphatidylcholine → 1-acylglycerophosphocholine + fatty acid  (cytosol)
   Genes: CAGL0G02365g

494. Lysophospholipase
   1-acylglycerophosphocholine + H2O → fatty acid + sn-glycero-3-Phosphocholine + hydrogen  (cytosol)
   Genes: CAGL0J11770g or CAGL0J11748g or CAGL0L11154g

495. sn-Glycero-3-phosphocholine glycerophosphohydrolase
   sn-glycero-3-Phosphocholine + H2O → Choline + sn-glycerol 3-phosphate + 2 hydrogen  (cytosol)
   Genes: CAGL0E05654g or CAGL0J07040g

496. Choline kinase
   ATP + Choline → ADP + Choline phosphate  (cytosol)
   Genes: CAGL0M04367g

497. choline phosphate cytididyltransferase
   CTP + Choline phosphate → CDP-choline + hydrogen + diphosphate(4-)  (cytosol)
   Genes: CAGL0B04015g

498. S-Methyl-5-thio-D-ribulose-1-phosphate hydro-lyase
   hydrogen + 5-Methylthio-5-deoxy-D-ribulose 1-phosphate → 2,3-diketo-5-methylthio-1-phosphopentane + H2O  (cytosol)
   Genes: CAGL0M07876g

499. 5-(methylthio)-2,3-dioxopentyl-phosphate phosphohydrolase (isomerizing)
   2,3-diketo-5-methylthio-1-phosphopentane + H2O → 1,2-Dihydroxy-5-(methylthio)pent-1-en-3-one + 2 hydrogen + phosphoric acid  (cytosol)
   Genes: CAGL0L01287g

500. 1,2-dihydroxy-5-(methylthio)pent-1-en-3-one:oxygen oxidoreductase (formate-forming)
   1,2-Dihydroxy-5-(methylthio)pent-1-en-3-one + dioxygen → 4-Methylthio-2-oxobutanoate + formic acid + hydrogen  (cytosol)
   Genes: CAGL0K08800g

501. R07396
   4-Methylthio-2-oxobutanoate + L-glutamic acid → 2-Oxoglutarate + L-methionine  (cytosol)
   Genes: CAGL0G01254g

502. tryptophan transaminase
   2-Oxoglutarate + L-tryptophan ⇌ L-glutamic acid + 3-(indol-3-yl)pyruvic acid  (cytosol)
   Genes: CAGL0G01254g

503. dihydrofolate synthase
   ATP + 7,8-dihydropteroic acid + L-glutamic acid → ADP + dihydrofolic acid + hydrogen + phosphoric acid  (cytosol)
   Genes: CAGL0J03762g or CAGL0K03553g

504. dihydrofolate reductase, mitochondrial
   dihydrofolic acid + hydrogen + NADPH → NADP(+) + (6S)-5,6,7,8-tetrahydrofolic acid  (cytosol)
   Genes: CAGL0J00385g or CAGL0J03894g or CAGL0L11044g

505. Prephenate dehydrogenase [NADP+]
   NADP(+) + prephenic acid ⇌ 3-(4-Hydroxyphenyl)pyruvate + carbon dioxide + NADPH  (cytosol)
   Genes: CAGL0M06017g

506. 5,6,7,8-Tetrahydrofolate transport, diffusion, mitochondrial
   (6S)-5,6,7,8-tetrahydrofolic acid [cytosol] ⇌ (6S)-5,6,7,8-tetrahydrofolic acid [mitochondrion]

507. glycine-cleavage system (lipoamide) irreversible, mitochondrial
   S-aminomethyldihydrolipoamide + (6S)-5,6,7,8-tetrahydrofolic acid → dihydrolipoamide + (6R)-5,10-methylenetetrahydrofolic acid + ammonia  (mitochondrion)
   Genes: CAGL0D04356g and CAGL0L00429g and CAGL0M12188g and CAGL0F01947g

508. 5,10-Methylenetetrahydrofolate transport, diffusion, mitochondrial
   (6R)-5,10-methylenetetrahydrofolic acid [cytosol] ⇌ (6R)-5,10-methylenetetrahydrofolic acid [mitochondrion]

509. Serine hydroxymethyltransferase, cytosolic
   L-serine + (6S)-5,6,7,8-tetrahydrofolic acid ⇌ glycine + H2O + (6R)-5,10-methylenetetrahydrofolic acid  (mitochondrion)
   Genes: CAGL0F01749g or CAGL0I09284g

510. Aminomethyltransferase (2.1.2.10, 1.4.4.2 and 1.8.1.4 lumped)
   glycine + hydrogen + lipoylprotein ⇌ H-protein-S-aminomethyldihydrolipoyllysine + carbon dioxide  (mitochondrion)
   Genes: CAGL0L00429g or CAGL0D04356g

511. glycine-cleavage complex (lipoylprotein) irreversible, mitochondrial
   H-protein-S-aminomethyldihydrolipoyllysine + (6S)-5,6,7,8-tetrahydrofolic acid → dihydrolipoylprotein + (6R)-5,10-methylenetetrahydrofolic acid + ammonia  (mitochondrion)
   Genes: CAGL0D04356g and CAGL0L00429g and CAGL0M12188g and CAGL0F01947g

512. Dihydrolipoamide dehydrogenase
   dihydrolipoylprotein + NAD(+) ⇌ hydrogen + lipoylprotein + NADH  (mitochondrion)
   Genes: CAGL0F01947g

513. Fatty-acid synthase(C80ACP)
   Acetyl-[acyl-carrier protein] + 9 hydrogen + 3 Malonyl-[acyl-carrier protein] + 6 NADPH → 3 Acyl-carrier protein + octanoyl-[acyl-carrier protein] + 3 carbon dioxide + 3 H2O + 6 NADP(+)  (mitochondrion)
   Genes: CAGL0D03586g and CAGL0J02970g and CAGL0J10868g and CAGL0J04136g and CAGL0B04323g and CAGL0M13013g

514. fatty-acyl-ACP mitochondrial transport
   octanoyl-[acyl-carrier protein] [mitochondrion] → octanoyl-[acyl-carrier protein] [cytosol]

515. Acyl-ACP-hydrolase
   octanoyl-[acyl-carrier protein] + H2O → Acyl-carrier protein + octanoate (n-C8:0) + hydrogen  (cytosol)
   Genes: CAGL0D00528g and CAGL0E06138g

516. fatty acid peroxisomal transport
   octanoate (n-C8:0) [cytosol] → octanoate (n-C8:0) [compartment x]

517. fatty acid synthase (n-C10:0)
   octanoate (n-C8:0) + 3 hydrogen + Malonyl-CoA + 2 NADPH → decanoate + carbon dioxide + coenzyme A + H2O + 2 NADP(+)  (cytosol)
   Genes: CAGL0K04125g and CAGL0L10780g and CAGL0D00528g and CAGL0E06138g

518. fatty acid synthase (n-C12:0)
   decanoate + 3 hydrogen + Malonyl-CoA + 2 NADPH → laurate + carbon dioxide + coenzyme A + H2O + 2 NADP(+)  (cytosol)
   Genes: CAGL0K04125g and CAGL0L10780g and CAGL0D00528g and CAGL0E06138g

519. fatty acid synthase (n-C14:0)
   laurate + 3 hydrogen + Malonyl-CoA + 2 NADPH → myristic acid + carbon dioxide + coenzyme A + H2O + 2 NADP(+)  (cytosol)
   Genes: CAGL0K04125g and CAGL0L10780g and CAGL0D00528g and CAGL0E06138g

520. PROBABLE LONG-CHAIN FATTY ACID TRANSPORT PROTEIN
   myristic acid [cytosol] → myristic acid [compartment x]
   Genes: CAGL0I04642g

521. Long-chain-fatty-acid-CoA ligase
   ATP + myristic acid + coenzyme A → AMP + myristoyl-CoA + diphosphate(4-)  (cytosol)
   Genes: CAGL0I09878g or CAGL0K07293g

522. fatty acid synthase (n-C16:1)
   myristic acid + 4 hydrogen + Malonyl-CoA + 3 NADPH + dioxygen → (E)-hexadec-2-enoic acid + carbon dioxide + coenzyme A + 3 H2O + 3 NADP(+)  (cytosol)
   Genes: CAGL0L08184g or CAGL0K00583g or CAGL0G04851g

523. Long-chain-fatty-acid-CoA ligase
   ATP + (E)-hexadec-2-enoic acid + coenzyme A → AMP + (E)-hexadec-2-enoyl-CoA + diphosphate(4-)  (cytosol)
   Genes: CAGL0I09878g or CAGL0K07293g

524. PROBABLE LONG-CHAIN FATTY ACID TRANSPORT PROTEIN
   (E)-hexadec-2-enoic acid [cytosol] → (E)-hexadec-2-enoic acid [compartment x]
   Genes: CAGL0I04642g

525. fatty-acid--CoA ligase (octanoate)
   ATP + octanoate (n-C8:0) + coenzyme A → AMP + Octanoyl-CoA + diphosphate(4-)  (cytosol)
   Genes: CAGL0I09878g or CAGL0K07293g

526. fatty acyl-CoA synthase (n-C10:0CoA)
   Octanoyl-CoA + 3 hydrogen + Malonyl-CoA + 2 NADPH → decanoyl-CoA + carbon dioxide + coenzyme A + H2O + 2 NADP(+)  (cytosol)
   Genes: CAGL0K04125g and CAGL0L10780g and CAGL0D00528g and CAGL0E06138g

527. aldehyde dehydrogenase (2-phenylethanol, NAD)
   hydrogen + NADH + phenylacetaldehyde → 2-phenylethanol + NAD(+)  (cytosol)
   Genes: CAGL0I07843g or CAGL0J01441g or CAGL0L01111g

528. Glycerol dehydrogenase (NAD)
   glycerol + NAD(+) → glycerone + hydrogen + NADH  (cytosol)
   Genes: CAGL0I01100g or CAGL0A02816g

529. Transketolase
   formaldehyde + D-xylulose 5-phosphate ⇌ glycerone + D-glyceraldehyde 3-phosphate  (cytosol)
   Genes: CAGL0D01298g

530. transketolase
   sedoheptulose 7-phosphate + D-glyceraldehyde 3-phosphate ⇌ D-ribose 5-phosphate + D-xylulose 5-phosphate  (cytosol)
   Genes: CAGL0D01298g

531. Ribose-5-phosphate isomerase
   D-ribulose 5-phosphate ⇌ D-ribose 5-phosphate  (cytosol)
   Genes: CAGL0L03740g

532. D-Ribose 1,5-phosphomutase
   alpha-D-Ribose 1-phosphate ⇌ D-ribose 5-phosphate  (cytosol)
   Genes: CAGL0K07480g or CAGL0K03421g or CAGL0M02981g

533. thiazole phosphate synthesis (ribose 5-phosphate)
   L-cysteine + glycine + hydrogen + O-acetyl-L-homoserine + D-ribose 5-phosphate → Acetate + carbon dioxide + gamma-aminobutyric acid + 3 H2O + ammonia + pyruvic acid + 4-Methyl-5-(2-phosphoethyl)-thiazole  (cytosol)
   Genes: CAGL0M01166g

534. pyruvate decarboxylase (acetoin-forming)
   Acetaldehyde + hydrogen + pyruvic acid → (R)-Acetoin + carbon dioxide  (cytosol)
   Genes: CAGL0L06842g or CAGL0M07920g or CAGL0G02937g

535. Probable Acetoin transport
   (R)-Acetoin [extracellular space] ⇌ (R)-Acetoin [cytosol]

536. (R,R)-Butane-2,3-diol:NAD+ oxidoreductase
   (R)-Acetoin + hydrogen + NADH ⇌ (R,R)-Butane-2,3-diol + NAD(+)  (cytosol)
   Genes: CAGL0D00198g

537. (R,R)-butanediol transport
   (R,R)-Butane-2,3-diol [cytosol] ⇌ (R,R)-Butane-2,3-diol [extracellular space]

538. xylitol dehydrogenase (D-xyulose-forming)
   NAD(+) + xylitol → hydrogen + NADH + D-xylulose  (cytosol)
   Genes: CAGL0M14047g

539. xylose reductase
   hydrogen + NADPH + aldehydo-D-xylose → NADP(+) + xylitol  (cytosol)
   Genes: CAGL0I01122g

540. L-Lactaldehyde:NADP+ 1-oxidoreductase
   hydrogen + methylglyoxal + NADPH → (S)-lactaldehyde + NADP(+)  (cytosol)
   Genes: CAGL0I01122g or CAGL0E05170g or CAGL0E05280g

541. lactaldehyde dehydrogenase
   H2O + (S)-lactaldehyde + NAD(+) ⇌ 2 hydrogen + (S)-Lactate + NADH  (cytosol)
   Genes: CAGL0D06688g or CAGL0J03212g or CAGL0F07777g or CAGL0H05137g

542. aldehyde dehydrogenase (isobutyl alcohol, NADP)
   isobutyraldehyde + hydrogen + NADPH → Isobutyl alcohol + NADP(+)  (cytosol)
   Genes: CAGL0A02816g or CAGL0I01100g or CAGL0H06853g or CAGL0M14047g

543. isobutyl alcohol transport (extracellular)
   Isobutyl alcohol [cytosol] ⇌ Isobutyl alcohol [extracellular space]

544. Thiamine-phosphate pyrophosphorylase
   4-amino-2-methyl-5-diphosphomethylpyrimidine + 2 hydrogen + 4-Methyl-5-(2-phosphoethyl)-thiazole → diphosphate(4-) + thiamine(1+) monophosphate  (cytosol)
   Genes: CAGL0E05808g

545. L-aminoadipate-semialdehyde dehydrogenase (NADPH)
   L-2-aminoadipic acid + ATP + hydrogen + NADPH → L-allysine + AMP + NADP(+) + diphosphate(4-)  (cytosol)
   Genes: CAGL0K07788g and CAGL0E05104g

546. L-aminoadipate-semialdehyde dehydrogenase (NADH)
   L-2-aminoadipic acid + ATP + hydrogen + NADH → L-allysine + AMP + NAD(+) + diphosphate(4-)  (cytosol)
   Genes: CAGL0K07788g and CAGL0E05104g

547. Methylenetetrahydrofolate dehydrogenase (NAD+)
   (6R)-5,10-methylenetetrahydrofolic acid + NAD(+) → (6R)-5,10-methenyltetrahydrofolic acid + NADH  (cytosol)
   Genes: CAGL0G02189g

548. L-Histidinol:NAD+ oxidoreductase
   L-histidinol + NAD(+) → L-Histidinal + hydrogen + NADH  (cytosol)
   Genes: CAGL0B00902g

549. L-histidinal:NAD+ oxidoreductase
   H2O + L-Histidinal + NAD(+) → L-histidine + 2 hydrogen + NADH  (cytosol)
   Genes: CAGL0B00902g

550. L-histidine transport in via proton antiport (vacuolar)
   L-histidine [cytosol] + hydrogen [vacuole] → L-histidine [vacuole] + hydrogen [cytosol]
   Genes: CAGL0J01375g or CAGL0B02079g

551. GTP/GDP translocase, mitochondrial (electroneutral)
   GDP [mitochondrion] + GTP [cytosol] + hydrogen [cytosol] → GDP [cytosol] + GTP [mitochondrion] + hydrogen [mitochondrion]
   Genes: CAGL0J09790g

552. Fatty-acid synthase(C160ACP)
   Acetyl-[acyl-carrier protein] + 21 hydrogen + 7 Malonyl-[acyl-carrier protein] + 14 NADPH → 7 Acyl-carrier protein + palmitoyl-[acyl-carrier protein] + 7 carbon dioxide + 7 H2O + 14 NADP(+)  (mitochondrion)
   Genes: CAGL0D03586g and CAGL0J02970g and CAGL0J10868g and CAGL0J04136g and CAGL0B04323g and CAGL0M13013g

553. fatty-acyl-ACP mitochondrial transport
   palmitoyl-[acyl-carrier protein] [mitochondrion] → palmitoyl-[acyl-carrier protein] [cytosol]

554. fatty-acyl-ACP hydrolase
   palmitoyl-[acyl-carrier protein] + H2O → Acyl-carrier protein + Hexadecanoic acid + hydrogen  (cytosol)
   Genes: CAGL0D00528g and CAGL0E06138g

555. Long-chain-fatty-acid-CoA ligase
   ATP + Hexadecanoic acid + coenzyme A → AMP + Hexadecanoyl-CoA + diphosphate(4-)  (cytosol)
   Genes: CAGL0I09878g or CAGL0K07293g

556. fatty acyl-CoA peroxisomal transport via ABC system
   ATP [compartment x] + Hexadecanoyl-CoA [cytosol] + H2O [compartment x] → ADP [compartment x] + Hexadecanoyl-CoA [compartment x] + hydrogen [compartment x] + phosphoric acid [compartment x]
   Genes: CAGL0M02387g and CAGL0D00352g

557. fatty acid synthase (n-C18:1)
   Hexadecanoic acid + 4 hydrogen + Malonyl-CoA + 3 NADPH + dioxygen → octadecenoic acid + carbon dioxide + coenzyme A + 3 H2O + 3 NADP(+)  (cytosol)
   Genes: CAGL0L08184g or CAGL0K00583g or CAGL0G04851g

558. PROBABLE LONG-CHAIN FATTY ACID TRANSPORT PROTEIN
   octadecenoic acid [cytosol] → octadecenoic acid [compartment x]
   Genes: CAGL0I04642g

559. Long-chain-fatty-acid-CoA ligase
   ATP + octadecenoic acid + coenzyme A → AMP + Oleoyl-CoA + diphosphate(4-)  (cytosol)
   Genes: CAGL0I09878g or CAGL0K07293g

560. PROBABLE LONG-CHAIN FATTY ACID TRANSPORT PROTEIN
   Hexadecanoic acid [cytosol] → Hexadecanoic acid [compartment x]
   Genes: CAGL0I04642g

561. C-4 sterol methyl oxidase (ERG25)
   14-demethyllanosterol + 3 hydrogen + 3 NADPH + 3 dioxygen → 4alpha-Methylzymosterol-4-carboxylate + 4 H2O + 3 NADP(+)  (cytosol)
   Genes: CAGL0K04477g

562. Delta24(241)-sterol reductase
   hydrogen + NADPH + 5,7,22,24(28)-ergostatetraenol → NADP(+) + ergosterol  (cytosol)
   Genes: CAGL0A00429g

563. C-5 sterol desaturase
   hydrogen + NADPH + dioxygen + episterol → 2 H2O + NADP(+) + 5,7,24(28)-ergostatrienol  (cytosol)
   Genes: CAGL0F01793g

564. C-22 sterol desaturase (NADP)
   hydrogen + NADPH + dioxygen + 5,7,24(28)-ergostatrienol → 2 H2O + NADP(+) + 5,7,22,24(28)-ergostatetraenol  (cytosol)
   Genes: CAGL0M07656g

Subsystem: Transport, Inner Membrane